Path2Models BMID000000140960: Valine, leucine and isoleucine biosynthesis
Organism: Streptococcus pneumoniae serotype 19F (strain G54)
24 reactions and 21 genes.
The model assigns no subsystems; reactions are grouped by the KEGG pathway of their KEGG reaction, so a group may be only a fragment of its pathway. Arrows are two-way because the pipeline did not curate directions.

- H2O + citraconate(2-) <-> D-erythro-3-methylmalate(2-) in the intracellular. R03898 (EC 4.2.1.35), encoded by SPG_1147. KEGG R03898.
- NADH(2-) + CO(2) + 2-oxobutanoate <-> D-erythro-3-methylmalate(2-) + NAD(+) in the intracellular. (2R,3S)-3-methylmalate:NAD+ oxidoreductase (EC 1.1.1.85, 1.1.1.n5), encoded by SPG_1149. KEGG R00994.
- H(+) + NADH(2-) + (2S)-2-isopropyl-3-oxosuccinate(2-) <-> NAD(+) + (2R,3S)-3-isopropylmalate(2-) in the intracellular. 3-Isopropylmalate:NAD+ oxidoreductase (EC 1.1.1.85), encoded by SPG_1149 or MetaCyc_GCA3_1149_MONOMER or MetaCyc_GCA3_1150_MONOMER. KEGG R04426.
- (2R,3S)-3-isopropylmalate(2-) <-> 2-isopropylmaleate(2-) + H2O in the intracellular. 3-Isopropylmalate hydro-lyase (EC 4.2.1.33), encoded by SPG_1147 or MetaCyc_GCA3_1147_MONOMER. KEGG R04001.
- (2S)-2-isopropylmalate(2-) <-> 2-isopropylmaleate(2-) + H2O in the intracellular. 2-Isopropylmalate hydro-lyase (EC 4.2.1.33), encoded by SPG_1147 or MetaCyc_GCA3_1147_MONOMER. KEGG R03968.
- H(+) + NADH(2-) + NH4(+) + 4-methyl-2-oxopentanoate <-> L-leucine zwitterion + H2O + NAD(+) in the intracellular. L-leucine:NAD+ oxidoreductase (deaminating) (EC 1.4.1.9), encoded by SPG_0776. KEGG R01088.
- 4-methyl-2-oxopentanoate + L-glutamate <-> L-leucine zwitterion + 2-oxoglutarate in the intracellular. L-Leucine:2-oxoglutarate aminotransferase (EC 2.6.1.42, 2.6.1.6, 2.6.1.67), encoded by SPG_0776 or MetaCyc_GCA3_776_MONOMER. KEGG R01090.
- 3-methyl-2-oxobutanoate + L-glutamate <-> L-valine zwitterion + 2-oxoglutarate in the intracellular. L-Valine:2-oxoglutarate aminotransferase (EC 2.6.1.42, 2.6.1.6), encoded by SPG_0776 or SPG_1896 or MetaCyc_GCA3_776_MONOMER. KEGG R01214.
- 2-oxoglutarate + L-isoleucine zwitterion <-> (S)-3-methyl-2-oxovalerate + L-glutamate in the intracellular. L-Isoleucine:2-oxoglutarate aminotransferase (EC 2.6.1.42, 2.6.1.67), encoded by SPG_0776 or MetaCyc_GCA3_776_MONOMER. KEGG R02199.
- H2O + (S)-3-methyl-2-oxovalerate <-> (2R,3R)-2,3-dihydroxy-3-methylpentanoate in the intracellular. (R)-2,3-Dihydroxy-3-methylpentanoate hydro-lyase (EC 4.2.1.9), encoded by SPG_2063 or MetaCyc_GCA3_2061_MONOMER. KEGG R05070.
- H(+) + (R)-3-hydroxy-3-methyl-2-oxopentanoate + NADPH <-> (2R,3R)-2,3-dihydroxy-3-methylpentanoate + NADP(+) in the intracellular. (R)-2,3-Dihydroxy-3-methylpentanoate:NADP+ oxidoreductase (isomerizing) (EC 1.1.1.86), encoded by SPG_0409. KEGG R05068.
- H(+) + 3-hydroxy-3-methyl-2-oxobutanoate + NADPH <-> NADP(+) + 2,3-dihydroxy-3-methylbutanoate in the intracellular. (R)-2,3-Dihydroxy-3-methylbutanoate:NADP+ oxidoreductase (isomerizing) (EC 1.1.1.86), encoded by SPG_0409. KEGG R04440.
- 2,3-dihydroxy-3-methylbutanoate <-> H2O + 3-methyl-2-oxobutanoate in the intracellular. 2,3-Dihydroxy-3-methylbutanoate hydro-lyase (EC 4.2.1.9), encoded by SPG_2063 or MetaCyc_GCA3_2061_MONOMER. KEGG R01209, R04441.
- H2O + acetyl-CoA(4-) + 3-methyl-2-oxobutanoate <-> H(+) + CoA + (2S)-2-isopropylmalate(2-) in the intracellular. acetyl-CoA:3-methyl-2-oxobutanoate C-acetyltransferase (thioester-hydrolysing, carboxymethyl-forming) (EC 2.3.3.13, 4.1.3.12), encoded by SPG_1151 or MetaCyc_GCA3_1151_MONOMER. KEGG R01213.
- 3-methyl-2-oxobutanoate + L-alanine zwitterion <-> L-valine zwitterion + pyruvate in the intracellular. L-Valine:pyruvate aminotransferase (EC 2.6.1.66), encoded by SPG_1896 or SPG_0776. KEGG R01215.
- H(+) + 2-oxobutanoate + pyruvate <-> (S)-2-hydroxy-2-ethyl-3-oxobutanoate + CO(2) in the intracellular. pyruvate:2-oxobutanoate acetaldehydetransferase (decarboxylating) (EC 2.2.1.6, 4.1.3.18), encoded by SPG_0407 or SPG_0408 or MetaCyc_GCA3_407_MONOMER or MetaCyc_GCA3_408_MONOMER. KEGG R08648.
- (S)-2-hydroxy-2-ethyl-3-oxobutanoate <-> (R)-3-hydroxy-3-methyl-2-oxopentanoate in the intracellular. (S)-2-Aceto-2-hydroxybutanoate:NADP+ oxidoreductase (isomerizing) (EC 1.1.1.86, 5.4.99.3), encoded by SPG_0409. KEGG R05069.
- H(+) + 2 pyruvate <-> CO(2) + 2-acetyllactate in the intracellular. pyruvate:pyruvate acetaldehydetransferase (decarboxylating) (EC 2.2.1.6, 4.1.3.18), encoded by SPG_0407 or SPG_0408 or MetaCyc_GCA3_407_MONOMER or MetaCyc_GCA3_408_MONOMER. KEGG R00006, R00226.
- 3-hydroxy-3-methyl-2-oxobutanoate <-> 2-acetyllactate in the intracellular. 2-Acetolactate methylmutase (EC 1.1.1.86, 5.4.99.3), encoded by SPG_0409. KEGG R03052, R05071.
- H(+) + (2S)-2-isopropyl-3-oxosuccinate(2-) <-> CO(2) + 4-methyl-2-oxopentanoate in the intracellular. R01652 (EC 1.1.1.85), encoded by SPG_1149. KEGG R01652.
- H(+) + NADH(2-) + NH4(+) + 3-methyl-2-oxobutanoate <-> L-valine zwitterion + H2O + NAD(+) in the intracellular. L-Valine:NAD+ oxidoreductase(deaminating) (EC 1.4.1.23, 1.4.1.9), encoded by SPG_0776 or SPG_1896. KEGG R01434.
- H2O + L-isoleucine zwitterion + NAD(+) <-> H(+) + NADH(2-) + NH4(+) + (S)-3-methyl-2-oxovalerate in the intracellular. L-Isoleucine:NAD+ oxidoreductase(deaminating) (EC 1.4.1.9), encoded by SPG_0776. KEGG R02196.
- NH4(+) + 2-oxobutanoate <-> L-threonine zwitterion in the intracellular. L-threonine ammonia-lyase (2-oxobutanoate-forming) (EC 4.3.1.19), encoded by SPG_0412 or MetaCyc_GCA3_102_MONOMER or MetaCyc_GCA3_103_MONOMER or MetaCyc_GCA3_412_MONOMER. KEGG R00996.
- H2O + citraconate(2-) <-> D-citramalate(2-) in the intracellular. (R)-2-Methylmalate hydro-lyase (EC 4.2.1.35), encoded by SPG_1147. KEGG R03896.